Pathway: Purine metabolism - Bacillus subtilis subsp. subtilis JH642
KEGG pathway bsul00230
Organism: Bacillus subtilis subsp. subtilis JH642 (Prokaryotes > Bacteria > Bacilli > Bacillus)
The steps and any description are KEGG's general ones. This genome's genes are matched to them by orthology.
Class: Metabolism > Nucleotide metabolism

## De novo purine biosynthesis, PRPP + glutamine => IMP (module M00048, complete in this genome)
(1) 5-Phospho-alpha-D-ribose 1-diphosphate + L-Glutamine => 5-Phosphoribosylamine. 5-Phosphoribosylamine + Diphosphate + L-Glutamate <=> L-Glutamine + 5-Phospho-alpha-D-ribose 1-diphosphate + H2O (R01072, EC 2.4.2.14). Catalysed by amidophosphoribosyltransferase: purF (BSUA_00718).
(2) 5-Phosphoribosylamine => 5'-Phosphoribosylglycinamide. ATP + 5-Phosphoribosylamine + Glycine <=> ADP + Orthophosphate + 5'-Phosphoribosylglycinamide (R04144, EC 6.3.4.13). Catalysed by phosphoribosylamine---glycine ligase: purD (BSUA_00722).
(3) 5'-Phosphoribosylglycinamide => 5'-Phosphoribosyl-N-formylglycinamide. 10-Formyltetrahydrofolate + 5'-Phosphoribosylglycinamide <=> Tetrahydrofolate + 5'-Phosphoribosyl-N-formylglycinamide (R04325, EC 2.1.2.2). Catalysed by phosphoribosylglycinamide formyltransferase 1: purN (BSUA_00720). Alternatively: Formate + ATP + 5'-Phosphoribosylglycinamide <=> ADP + Orthophosphate + 5'-Phosphoribosyl-N-formylglycinamide (R06974, EC 6.3.1.21). Catalysed by phosphoribosylglycinamide formyltransferase 2: purT (BSUA_00271).
(4) 5'-Phosphoribosyl-N-formylglycinamide => 2-(Formamido)-N1-(5'-phosphoribosyl)acetamidine. ATP + 5'-Phosphoribosyl-N-formylglycinamide + L-Glutamine + H2O <=> ADP + Orthophosphate + 2-(Formamido)-N1-(5'-phosphoribosyl)acetamidine + L-Glutamate (R04463, EC 6.3.5.3). Catalysed by phosphoribosylformylglycinamidine synthase subunit PurS: purS (BSUA_00715); phosphoribosylformylglycinamidine synthase subunit PurQ / glutaminase: purQ (BSUA_00716); phosphoribosylformylglycinamidine synthase subunit PurL: purL (BSUA_00717).
(5) 2-(Formamido)-N1-(5'-phosphoribosyl)acetamidine => Aminoimidazole ribotide. ATP + 2-(Formamido)-N1-(5'-phosphoribosyl)acetamidine <=> ADP + Orthophosphate + Aminoimidazole ribotide (R04208, EC 6.3.3.1). Catalysed by phosphoribosylformylglycinamidine cyclo-ligase: purM (BSUA_00719).
(6) Aminoimidazole ribotide => 5-Carboxyamino-1-(5-phospho-D-ribosyl)imidazole. ATP + Aminoimidazole ribotide + HCO3- <=> ADP + Orthophosphate + 5-Carboxyamino-1-(5-phospho-D-ribosyl)imidazole (R07404, EC 6.3.4.18). Catalysed by 5-(carboxyamino)imidazole ribonucleotide synthase: purK (BSUA_00712).
(7) 5-Carboxyamino-1-(5-phospho-D-ribosyl)imidazole <=> 1-(5-Phospho-D-ribosyl)-5-amino-4-imidazolecarboxylate (R07405, EC 5.4.99.18). Catalysed by 5-(carboxyamino)imidazole ribonucleotide mutase: purE (BSUA_00711).
(8) 1-(5-Phospho-D-ribosyl)-5-amino-4-imidazolecarboxylate <=> 1-(5'-Phosphoribosyl)-5-amino-4-(N-succinocarboxamide)-imidazole. ATP + 1-(5-Phospho-D-ribosyl)-5-amino-4-imidazolecarboxylate + L-Aspartate <=> ADP + Orthophosphate + 1-(5'-Phosphoribosyl)-5-amino-4-(N-succinocarboxamide)-imidazole (R04591, EC 6.3.2.6). Catalysed by phosphoribosylaminoimidazole-succinocarboxamide synthase: purC (BSUA_00714).
(9) 1-(5'-Phosphoribosyl)-5-amino-4-(N-succinocarboxamide)-imidazole <=> 1-(5'-Phosphoribosyl)-5-amino-4-imidazolecarboxamide. 1-(5'-Phosphoribosyl)-5-amino-4-(N-succinocarboxamide)-imidazole <=> Fumarate + 1-(5'-Phosphoribosyl)-5-amino-4-imidazolecarboxamide (R04559, EC 4.3.2.2). Catalysed by adenylosuccinate lyase: purB (BSUA_00713).
(10) 1-(5'-Phosphoribosyl)-5-amino-4-imidazolecarboxamide => 1-(5'-Phosphoribosyl)-5-formamido-4-imidazolecarboxamide. 10-Formyltetrahydrofolate + 1-(5'-Phosphoribosyl)-5-amino-4-imidazolecarboxamide <=> Tetrahydrofolate + 1-(5'-Phosphoribosyl)-5-formamido-4-imidazolecarboxamide (R04560, EC 2.1.2.3). Catalysed by phosphoribosylaminoimidazolecarboxamide formyltransferase / IMP cyclohydrolase: purH (BSUA_00721).
(11) 1-(5'-Phosphoribosyl)-5-formamido-4-imidazolecarboxamide <=> IMP. IMP + H2O <=> 1-(5'-Phosphoribosyl)-5-formamido-4-imidazolecarboxamide (R01127, EC 3.5.4.10). Catalysed by phosphoribosylaminoimidazolecarboxamide formyltransferase / IMP cyclohydrolase: purH.

## Adenine ribonucleotide degradation, AMP => Urate (module M00958, complete in this genome)
(1) AMP => IMP. Reaction R00181. No gene is listed for this step.
(2) IMP => Inosine. IMP + H2O <=> Inosine + Orthophosphate (R01126, EC 3.1.3.5). Catalysed by 5'-nucleotidase: yunD (BSUA_03455); 2',3'-cyclic-nucleotide 2'-phosphodiesterase / 3'-nucleotidase / 5'-nucleotidase: yfkN (BSUA_00858).
(3) From the substrate of step 1: AMP => Adenosine. AMP + H2O <=> Adenosine + Orthophosphate (R00183, EC 3.1.3.5). Catalysed by 5'-nucleotidase: yunD; 2',3'-cyclic-nucleotide 2'-phosphodiesterase / 3'-nucleotidase / 5'-nucleotidase: yfkN.
(4) Adenosine => Inosine. Adenosine + H2O <=> Inosine + Ammonia (R01560, EC 3.5.4.4). Catalysed by purine-nucleoside/S-methyl-5'-thioadenosine phosphorylase / adenosine deaminase: ylmD (BSUA_01667).
(5) Inosine <=> Hypoxanthine. Inosine + Orthophosphate <=> Hypoxanthine + alpha-D-Ribose 1-phosphate (R01863, EC 2.4.2.1). Catalysed by purine-nucleoside phosphorylase: pupG (BSUA_02520); purine-nucleoside phosphorylase: deoD (BSUA_02112); purine-nucleoside/S-methyl-5'-thioadenosine phosphorylase / adenosine deaminase: ylmD.
(6) Hypoxanthine => Xanthine. Hypoxanthine + NAD+ + H2O <=> Xanthine + NADH + H+ (R01768, EC 1.17.1.4). Catalysed by xanthine dehydrogenase molybdenum-binding subunit: pucD (BSUA_03467); xanthine dehydrogenase FAD-binding subunit: pucC (BSUA_03468); xanthine dehydrogenase iron-sulfur-binding subunit: pucE (BSUA_03466).
(7) Xanthine => Urate. Xanthine + NAD+ + H2O <=> Urate + NADH + H+ (R02103, EC 1.17.1.4). Catalysed by xanthine dehydrogenase molybdenum-binding subunit: pucD; xanthine dehydrogenase FAD-binding subunit: pucC; xanthine dehydrogenase iron-sulfur-binding subunit: pucE.

## Guanine ribonucleotide biosynthesis, IMP => GDP,GTP (module M00050, complete in this genome)
(1) IMP => Xanthosine 5'-phosphate. IMP + NAD+ + H2O <=> Xanthosine 5'-phosphate + NADH + H+ (R01130, EC 1.1.1.205). Catalysed by IMP dehydrogenase: guaB (BSUA_00014).
(2) Xanthosine 5'-phosphate => GMP. ATP + Xanthosine 5'-phosphate + Ammonia <=> AMP + Diphosphate + GMP (R01230, EC 6.3.5.2). Catalysed by GMP synthase (glutamine-hydrolysing): guaA (BSUA_00705). Alternatively: ATP + Xanthosine 5'-phosphate + L-Glutamine + H2O <=> AMP + Diphosphate + GMP + L-Glutamate (R01231, EC 6.3.5.2). Catalysed by GMP synthase (glutamine-hydrolysing): guaA.
(3) GMP <=> GDP. ATP + GMP <=> ADP + GDP (R00332, EC 2.7.4.8). Catalysed by guanylate kinase: gmk (BSUA_01699).
(4) GDP <=> GTP. ATP + GDP <=> ADP + GTP (R00330, EC 2.7.4.6). Catalysed by nucleoside-diphosphate kinase: ndk (BSUA_02440).

## Adenine ribonucleotide biosynthesis, IMP => ADP,ATP (module M00049, complete in this genome)
(1) IMP => N6-(1,2-Dicarboxyethyl)-AMP. GTP + IMP + L-Aspartate <=> GDP + Orthophosphate + N6-(1,2-Dicarboxyethyl)-AMP (R01135, EC 6.3.4.4). Catalysed by adenylosuccinate synthase: purA (BSUA_04293).
(2) N6-(1,2-Dicarboxyethyl)-AMP => AMP. N6-(1,2-Dicarboxyethyl)-AMP <=> Fumarate + AMP (R01083, EC 4.3.2.2). Catalysed by adenylosuccinate lyase: purB.
(3) AMP <=> ADP. ATP + AMP <=> 2 ADP (R00127, EC 2.7.4.3). Catalysed by adenylate kinase: adk (BSUA_00165).
(4) ADP <=> ATP. ATP + NDP <=> ADP + Nucleoside triphosphate (R00331, EC 2.7.4.6). Catalysed by nucleoside-diphosphate kinase: ndk.

## Deoxyribonucleotide biosynthesis, ADP/GDP/CDP/UDP => dATP/dGTP/dCTP/dUTP (module M00053, complete in this genome)
(1) ADP => dADP. dADP + Thioredoxin disulfide + H2O <=> Thioredoxin + ADP (R02017, EC 1.17.4.1). Catalysed by ribonucleoside-diphosphate reductase alpha chain: nrdE (BSUA_01869), nrdEB (BSUA_02162); ribonucleoside-diphosphate reductase beta chain: nrdF (BSUA_01870), nrdFB (BSUA_02159).
(2) dADP <=> dATP. ATP + dADP <=> ADP + dATP (R01137, EC 2.7.4.6). Catalysed by nucleoside-diphosphate kinase: ndk.
(3) New starting compound: GDP => dGDP. dGDP + Thioredoxin disulfide + H2O <=> GDP + Thioredoxin (R02019, EC 1.17.4.1). Catalysed by ribonucleoside-diphosphate reductase alpha chain: nrdE, nrdEB; ribonucleoside-diphosphate reductase beta chain: nrdF, nrdFB.
(4) dGDP <=> dGTP. ATP + dGDP <=> ADP + dGTP (R01857, EC 2.7.4.6). Catalysed by nucleoside-diphosphate kinase: ndk.
(5) New starting compound: CDP => dCDP. dCDP + Thioredoxin disulfide + H2O <=> Thioredoxin + CDP (R02024, EC 1.17.4.1). Catalysed by ribonucleoside-diphosphate reductase alpha chain: nrdE, nrdEB; ribonucleoside-diphosphate reductase beta chain: nrdF, nrdFB.
(6) dCDP => dCTP. ATP + dCDP <=> ADP + dCTP (R02326, EC 2.7.4.6). Catalysed by nucleoside-diphosphate kinase: ndk.
(7) New starting compound: UDP => dUDP. dUDP + Thioredoxin disulfide + H2O <=> Thioredoxin + UDP (R02018, EC 1.17.4.1). Catalysed by ribonucleoside-diphosphate reductase alpha chain: nrdE, nrdEB; ribonucleoside-diphosphate reductase beta chain: nrdF, nrdFB.
(8) dUDP => dUTP. ATP + dUDP <=> ADP + dUTP (R02331, EC 2.7.4.6). Catalysed by nucleoside-diphosphate kinase: ndk.

## Guanine ribonucleotide degradation, GMP => Urate (module M00959, complete in this genome)
(1) GMP => Guanosine. GMP + H2O <=> Guanosine + Orthophosphate (R01227, EC 3.1.3.5). Catalysed by 5'-nucleotidase: yunD; 2',3'-cyclic-nucleotide 2'-phosphodiesterase / 3'-nucleotidase / 5'-nucleotidase: yfkN.
(2) Guanosine <=> Guanine. Guanosine + Orthophosphate <=> Guanine + alpha-D-Ribose 1-phosphate (R02147, EC 2.4.2.1). Catalysed by purine-nucleoside phosphorylase: pupG; purine-nucleoside phosphorylase: deoD; purine-nucleoside/S-methyl-5'-thioadenosine phosphorylase / adenosine deaminase: ylmD.
(3) Guanine => Xanthine. Guanine + H2O <=> Xanthine + Ammonia (R01676, EC 3.5.4.3). Catalysed by guanine deaminase: guaD (BSUA_01435).
(4) Xanthine => Urate. Reaction R02103 (pucD, pucC, pucE), as in step 7 of module M00958.

## Purine degradation, xanthine => urea (module M00546, partly present)
(1) Xanthine => Urate. Reaction R02103 (pucD, pucC, pucE), as in step 7 of module M00958.
(2) Urate => 5-Hydroxyisourate. Urate + Oxygen + H2O <=> 5-Hydroxyisourate + Hydrogen peroxide (R02106, EC 1.7.3.3). Catalysed by urate oxidase / 2-oxo-4-hydroxy-4-carboxy-5-ureidoimidazoline decarboxylase: pucL (BSUA_03463).
(3) 5-Hydroxyisourate => 5-Hydroxy-2-oxo-4-ureido-2,5-dihydro-1H-imidazole-5-carboxylate. 5-Hydroxyisourate + H2O <=> 5-Hydroxy-2-oxo-4-ureido-2,5-dihydro-1H-imidazole-5-carboxylate (R06601, EC 3.5.2.17). Catalysed by 5-hydroxyisourate hydrolase: pucM (BSUA_03464).
(4) 5-Hydroxy-2-oxo-4-ureido-2,5-dihydro-1H-imidazole-5-carboxylate => (S)-Allantoin. 5-Hydroxy-2-oxo-4-ureido-2,5-dihydro-1H-imidazole-5-carboxylate <=> (S)-Allantoin + CO2 (R06604, EC 4.1.1.97). Catalysed by urate oxidase / 2-oxo-4-hydroxy-4-carboxy-5-ureidoimidazoline decarboxylase: pucL.
(5) (S)-Allantoin <=> Allantoate. (S)-Allantoin + H2O <=> Allantoate (R02425, EC 3.5.2.5). Catalysed by allantoinase: pucH (BSUA_03459).
(6) Allantoate <=> Urea. Reaction R02422. No gene is listed for this step.

## Further reactions
D-Ribose 5-phosphate => 5-Phospho-alpha-D-ribose 1-diphosphate. ATP + D-Ribose 5-phosphate <=> AMP + 5-Phospho-alpha-D-ribose 1-diphosphate (R01049, EC 2.7.6.1). Catalysed by ribose-phosphate pyrophosphokinase: prs (BSUA_00062).
1-(5'-Phosphoribosyl)-5-amino-4-imidazolecarboxamide <=> 5-Amino-4-imidazolecarboxyamide. 1-(5'-Phosphoribosyl)-5-amino-4-imidazolecarboxamide + Diphosphate <=> 5-Amino-4-imidazolecarboxyamide + 5-Phospho-alpha-D-ribose 1-diphosphate (R04378, EC 2.4.2.7). Catalysed by adenine phosphoribosyltransferase: apt (BSUA_02945).
Adenine => Hypoxanthine. Adenine + H2O <=> Hypoxanthine + Ammonia (R01244, EC 3.5.4.2). Catalysed by adenine deaminase: yerA (BSUA_00726), adeC (BSUA_01579).
Hypoxanthine => IMP. IMP + Diphosphate <=> Hypoxanthine + 5-Phospho-alpha-D-ribose 1-diphosphate (R01132, EC 2.4.2.8). Catalysed by hypoxanthine phosphoribosyltransferase: hprT (BSUA_00081).
Adenine <=> Deoxyadenosine. Deoxyadenosine + Orthophosphate <=> Adenine + 2-Deoxy-D-ribose 1-phosphate (R02557, EC 2.4.2.1). Catalysed by purine-nucleoside phosphorylase: pupG; purine-nucleoside phosphorylase: deoD.
Deoxyadenosine => dAMP. ATP + Deoxyadenosine <=> ADP + dAMP (R02089, EC 2.7.1.76). Catalysed by deoxyadenosine/deoxycytidine kinase: dck (BSUA_00020).
dAMP <=> dADP. ATP + dAMP <=> ADP + dADP (R01547, EC 2.7.4.3). Catalysed by adenylate kinase: adk.
dAMP <=> Deoxyadenosine. dAMP + H2O <=> Deoxyadenosine + Orthophosphate (R02088, EC 3.1.3.5). Catalysed by 5'-nucleotidase: yunD; 2',3'-cyclic-nucleotide 2'-phosphodiesterase / 3'-nucleotidase / 5'-nucleotidase: yfkN.
Deoxyinosine <=> Hypoxanthine. Deoxyinosine + Orthophosphate <=> Hypoxanthine + 2-Deoxy-D-ribose 1-phosphate (R02748, EC 2.4.2.1). Catalysed by purine-nucleoside phosphorylase: pupG; purine-nucleoside phosphorylase: deoD.
AMP <=> Adenine. AMP + Diphosphate <=> Adenine + 5-Phospho-alpha-D-ribose 1-diphosphate (R00190, EC 2.4.2.7). Catalysed by adenine phosphoribosyltransferase: apt.
Adenosine <=> Adenine. Adenosine + Orthophosphate <=> Adenine + alpha-D-Ribose 1-phosphate (R01561, EC 2.4.2.1). Catalysed by purine-nucleoside phosphorylase: pupG; purine-nucleoside phosphorylase: deoD; purine-nucleoside/S-methyl-5'-thioadenosine phosphorylase / adenosine deaminase: ylmD.
Xanthine => Xanthosine 5'-phosphate. Xanthosine 5'-phosphate + Diphosphate <=> Xanthine + 5-Phospho-alpha-D-ribose 1-diphosphate (R02142, EC 2.4.2.22, 2.4.2.8). Catalysed by hypoxanthine phosphoribosyltransferase: hprT; xanthine phosphoribosyltransferase: xpt (BSUA_02373).
Xanthosine 5'-phosphate => Xanthosine. Xanthosine 5'-phosphate + H2O <=> Xanthosine + Orthophosphate (R02719, EC 3.1.3.5). Catalysed by 5'-nucleotidase: yunD; 2',3'-cyclic-nucleotide 2'-phosphodiesterase / 3'-nucleotidase / 5'-nucleotidase: yfkN.
Xanthosine <=> Xanthine. Xanthosine + Orthophosphate <=> Xanthine + alpha-D-Ribose 1-phosphate (R02297, EC 2.4.2.1). Catalysed by purine-nucleoside phosphorylase: pupG; purine-nucleoside phosphorylase: deoD.
Allantoate => (S)-Ureidoglycine. Allantoate + H2O <=> (S)-Ureidoglycine + Ammonia + CO2 (R02423, EC 3.5.3.9). Catalysed by allantoate deiminase: pucF (BSUA_03472).
Urea => HCO3- + Ammonia. Urea + 2 H2O <=> HCO3- + 2 Ammonia (R13420, EC 3.5.1.5). Catalysed by urease subunit alpha: ureC (BSUA_03898); urease subunit beta: ureB (BSUA_03899); urease subunit gamma: ureA (BSUA_03900).
Oxamate => Oxalate + Ammonia. Oxamate + H2O <=> Oxalate + Ammonia (R11617, EC 3.5.1.126). Catalysed by oxamate amidohydrolase: ywrD (BSUA_03843).
(S)-Ureidoglycine => Glycine + Oxalureate. (S)-Ureidoglycine + Glyoxylate <=> Glycine + Oxalureate (R10908, EC 2.6.1.112). Catalysed by (S)-ureidoglycine---glyoxylate transaminase: pucG (BSUA_03471).
GMP => IMP. IMP + Ammonia + NADP+ <=> GMP + NADPH + H+ (R01134, EC 1.7.1.7). Catalysed by GMP reductase: guaC (BSUA_03431).
Guanine => GMP. GMP + Diphosphate <=> Guanine + 5-Phospho-alpha-D-ribose 1-diphosphate (R01229, EC 2.4.2.22, 2.4.2.8). Catalysed by hypoxanthine phosphoribosyltransferase: hprT; xanthine phosphoribosyltransferase: xpt.
dGTP => dGMP. dGTP + H2O <=> dGMP + Diphosphate (R01855, EC 3.6.1.-). Catalysed by XTP/dITP diphosphohydrolase: ysnA (BSUA_03024).
dGMP <=> Deoxyguanosine. dGMP + H2O <=> Deoxyguanosine + Orthophosphate (R01968, EC 3.1.3.5). Catalysed by 5'-nucleotidase: yunD; 2',3'-cyclic-nucleotide 2'-phosphodiesterase / 3'-nucleotidase / 5'-nucleotidase: yfkN.
Deoxyguanosine <=> dGMP. ATP + Deoxyguanosine <=> ADP + dGMP (R01967, EC 2.7.1.113). Catalysed by deoxyguanosine kinase: dgk (BSUA_00021).
dGMP <=> dGDP. ATP + dGMP <=> ADP + dGDP (R02090, EC 2.7.4.8). Catalysed by guanylate kinase: gmk.
N6-Succino-2-amino-2'-deoxyadenylate => dZMP. N6-Succino-2-amino-2'-deoxyadenylate <=> dZMP + Fumarate (R12851, EC 4.3.2.2). Catalysed by adenylosuccinate lyase: purB.
dZMP => dZDP. dZMP + ATP <=> dZDP + ADP (R12852, EC 2.7.4.8). Catalysed by guanylate kinase: gmk.
dZDP => dZTP. dZDP + ATP <=> dZTP + ADP (R12853, EC 2.7.4.6). Catalysed by nucleoside-diphosphate kinase: ndk.
Deoxyguanosine <=> Guanine. Deoxyguanosine + Orthophosphate <=> Guanine + 2-Deoxy-D-ribose 1-phosphate (R01969, EC 2.4.2.1). Catalysed by purine-nucleoside phosphorylase: pupG; purine-nucleoside phosphorylase: deoD.
GTP => Guanosine 3'-diphosphate 5'-triphosphate. ATP + GTP <=> AMP + Guanosine 3'-diphosphate 5'-triphosphate (R00429, EC 2.7.6.5). Catalysed by GTP diphosphokinase / guanosine-3',5'-bis(diphosphate) 3'-diphosphatase: relA (BSUA_02944); GTP pyrophosphokinase: yjbM (BSUA_01262), ywaC (BSUA_04086).
Guanosine 3',5'-bis(diphosphate) <=> GDP. Guanosine 3',5'-bis(diphosphate) + H2O <=> GDP + Diphosphate (R00336, EC 3.1.7.2). Catalysed by GTP diphosphokinase / guanosine-3',5'-bis(diphosphate) 3'-diphosphatase: relA.
IDP <=> ITP. ATP + IDP <=> ADP + ITP (R00722, EC 2.7.4.6). Catalysed by nucleoside-diphosphate kinase: ndk.
ITP => IMP. ITP + H2O <=> IMP + Diphosphate (R00720, EC 3.6.1.66). Catalysed by XTP/dITP diphosphohydrolase: ysnA.
ADP-ribose => D-Ribose 5-phosphate. ADP-ribose + H2O <=> AMP + D-Ribose 5-phosphate (R01054, EC 3.6.1.13, 3.6.1.-). Catalysed by ADP-ribose diphosphatase: nudF (BSUA_02533).
alpha-D-Ribose 1-phosphate <=> D-Ribose 5-phosphate (R01057, EC 5.4.2.2, 5.4.2.7). Catalysed by phosphoglucomutase: pgcA (BSUA_01026); phosphopentomutase: drm (BSUA_02521).
XTP => Xanthosine 5'-phosphate. XTP + H2O <=> Xanthosine 5'-phosphate + Diphosphate (R02720, EC 3.6.1.66). Catalysed by XTP/dITP diphosphohydrolase: ysnA.
dIDP <=> dITP. ATP + dIDP <=> ADP + dITP (R03530, EC 2.7.4.6). Catalysed by nucleoside-diphosphate kinase: ndk.
dITP => 2'-Deoxyinosine 5'-phosphate. dITP + H2O <=> 2'-Deoxyinosine 5'-phosphate + Diphosphate (R03531, EC 3.6.1.66). Catalysed by XTP/dITP diphosphohydrolase: ysnA.
2',3'-Cyclic AMP => 3'-AMP. 2',3'-Cyclic AMP + H2O <=> 3'-AMP (R03537, EC 3.1.4.16). Catalysed by 2',3'-cyclic-nucleotide 2'-phosphodiesterase / 3'-nucleotidase / 5'-nucleotidase: yfkN; 2',3'-cyclic-nucleotide 2'-phosphodiesterase: ymdB (BSUA_01828).
3'-AMP => Adenosine. 3'-AMP + H2O <=> Adenosine + Orthophosphate (R01562, EC 3.1.3.6). Catalysed by 2',3'-cyclic-nucleotide 2'-phosphodiesterase / 3'-nucleotidase / 5'-nucleotidase: yfkN.
2',3'-Cyclic GMP => Guanosine 3'-phosphate. 2',3'-Cyclic GMP + H2O <=> Guanosine 3'-phosphate (R05135, EC 3.1.4.16). Catalysed by 2',3'-cyclic-nucleotide 2'-phosphodiesterase / 3'-nucleotidase / 5'-nucleotidase: yfkN; 2',3'-cyclic-nucleotide 2'-phosphodiesterase: ymdB.
Guanosine 3'-phosphate => Guanosine. Guanosine 3'-phosphate + H2O <=> Guanosine + Orthophosphate (R02148, EC 3.1.3.6). Catalysed by 2',3'-cyclic-nucleotide 2'-phosphodiesterase / 3'-nucleotidase / 5'-nucleotidase: yfkN.
Sulfate => Adenylyl sulfate. ATP + Sulfate <=> Diphosphate + Adenylyl sulfate (R00529, EC 2.7.7.4). Catalysed by sulfate adenylyltransferase: yitA (BSUA_01189), sat (BSUA_01690).
Adenylyl sulfate => 3'-Phosphoadenylyl sulfate. ATP + Adenylyl sulfate <=> ADP + 3'-Phosphoadenylyl sulfate (R00509, EC 2.7.1.25). Catalysed by adenylylsulfate kinase: yisZ (BSUA_01188), cysC (BSUA_01691).

## Modules complete in this genome
De novo purine biosynthesis, PRPP + glutamine => IMP (M00048)
Adenine ribonucleotide biosynthesis, IMP => ADP,ATP (M00049)
Guanine ribonucleotide biosynthesis, IMP => GDP,GTP (M00050)
Deoxyribonucleotide biosynthesis, ADP/GDP/CDP/UDP => dATP/dGTP/dCTP/dUTP (M00053)
PRPP biosynthesis, ribose-5P => PRPP (M00005)
Guanine ribonucleotide degradation, GMP => Urate (M00959)
Adenine ribonucleotide degradation, AMP => Urate (M00958)
